Biosynthesis of unsaturated fatty acids in Saccharomyces cerevisiae S288C
Subsystem of The Consensus Genome-Scale Metabolic Model of Yeast (SystemsBioinformatics/pub-data), a genome-scale metabolic model of Saccharomyces cerevisiae S288C. It holds 79 reactions and 11 genes.

1. acetyl-CoA C-acyltransferase (palmitoyl-CoA), EC 2.3.1.16
   3-oxooctadecanoyl-CoA + CoA => acetyl-CoA + palmitoyl-CoA  (peroxisome)
   Genes: POT1

2. acyl-CoA oxidase (hexadecanoyl-CoA), EC 1.3.3.6
   oxygen + palmitoyl-CoA => hexadec-2-enoyl-CoA + hydrogen peroxide  (peroxisome)
   Genes: POX1

3. peroxisomal acyl-CoA thioesterase, EC 3.1.2.2
   H2O + palmitoyl-CoA => CoA + H+ + palmitate  (peroxisome)
   Genes: TES1

4. acetyl-CoA C-acyltransferase (tetracosanoyl-CoA), EC 2.3.1.16
   3-oxohexacosanoyl-CoA + CoA => acetyl-CoA + tetracosanoyl-CoA  (peroxisome)
   Genes: POT1

5. acyl-CoA oxidase (tetracosanoyl-CoA), EC 1.3.3.6
   oxygen + tetracosanoyl-CoA => hydrogen peroxide + trans-tetracos-2-enoyl-CoA  (peroxisome)
   Genes: POX1
   Note: NOTES: MetaNetX ID curated (PR #220)

6. acetyl-CoA C-acyltransferase (myristoyl-CoA), EC 2.3.1.16
   3-oxopalmitoyl-CoA + CoA => acetyl-CoA + myristoyl-CoA  (peroxisome)
   Genes: POT1

7. acyl-CoA oxidase (tetradecanoyl-CoA), EC 1.3.3.6
   myristoyl-CoA + oxygen => hydrogen peroxide + trans-tetradec-2-enoyl-CoA  (peroxisome)
   Genes: POX1

8. peroxisomal acyl-CoA thioesterase, EC 3.1.2.2
   H2O + myristoyl-CoA => CoA + H+ + myristate  (peroxisome)
   Genes: TES1

9. acetyl-CoA C-acyltransferase (lauroyl-CoA), EC 2.3.1.16
   3-oxotetradecanoyl-CoA + CoA => acetyl-CoA + lauroyl-CoA  (peroxisome)
   Genes: POT1

10. acyl-CoA oxidase (dodecanoyl-CoA), EC 1.3.3.6
   lauroyl-CoA + oxygen => hydrogen peroxide + trans-dodec-2-enoyl-CoA  (peroxisome)
   Genes: POX1

11. peroxisomal acyl-CoA thioesterase, EC 3.1.2.2
   H2O + lauroyl-CoA => CoA + H+ + laurate  (peroxisome)
   Genes: TES1

12. acetyl-CoA C-acyltransferase (octanoyl-CoA), EC 2.3.1.16
   3-oxodecanoyl-CoA + CoA => acetyl-CoA + octanoyl-CoA  (peroxisome)
   Genes: POT1

13. peroxisomal acyl-CoA thioesterase, EC 3.1.2.2
   H2O + octanoyl-CoA => CoA + H+ + octanoate  (peroxisome)
   Genes: TES1

14. acyl-CoA oxidase (octanoyl-CoA), EC 1.3.3.6
   octanoyl-CoA + oxygen => hydrogen peroxide + trans-oct-2-enoyl-CoA  (peroxisome)
   Genes: POX1

15. acetyl-CoA C-acyltransferase (decanoyl-CoA), EC 2.3.1.16
   3-oxolauroyl-CoA + CoA => acetyl-CoA + decanoyl-CoA  (peroxisome)
   Genes: POT1

16. acyl-CoA oxidase (decanoyl-CoA), EC 1.3.3.6
   decanoyl-CoA + oxygen => hydrogen peroxide + trans-dec-2-enoyl-CoA  (peroxisome)
   Genes: POX1

17. peroxisomal acyl-CoA thioesterase, EC 3.1.2.2
   decanoyl-CoA + H2O => CoA + decanoate + H+  (peroxisome)
   Genes: TES1

18. acyl-CoA oxidase (hexacosanoyl-CoA), EC 1.3.3.6
   hexacosanoyl-CoA + oxygen => hydrogen peroxide + trans-hexacos-2-enoyl-CoA  (peroxisome)
   Genes: POX1

19. 3-oxoacyl-ACP reductase (3-hydroxybutanoyl-ACP), EC 1.1.1.100
   H+ + NADPH + acetoacetyl-ACP => NADP(+) + 3-hydroxybutanoyl-ACP  (mitochondrion)
   Genes: OAR1

20. 3-oxoacyl-ACP reductase (3-hydroxyhexanoyl-ACP), EC 1.1.1.100
   H+ + NADPH + 3-oxo-hexanoyl-ACP => NADP(+) + 3-hydroxyhexanoyl-ACP  (mitochondrion)
   Genes: OAR1

21. 3-oxoacyl-ACP reductase (3-hydroxyoctanoyl-ACP), EC 1.1.1.100
   H+ + NADPH + 3-oxo-octanoyl-ACP => NADP(+) + 3-hydroxyoctanoyl-ACP  (mitochondrion)
   Genes: OAR1
   Note: NOTES: MetaNetX ID curated (PR #220)

22. elongase I (3-oxotetradecanoyl-CoA), EC 2.3.1.199
   lauroyl-CoA + malonyl-CoA + H+ => CO2 + CoA + 3-oxotetradecanoyl-CoA  (endoplasmic reticulum membrane)
   Genes: ELO1

23. B-ketoacyl-CoA reductase ((S)-3-hydroxytetradecanoyl-CoA), EC 1.1.1.330
   H+ + 3-oxotetradecanoyl-CoA + NADPH => NADP(+) + (S)-3-hydroxytetradecanoyl-CoA  (endoplasmic reticulum membrane)
   Genes: IFA38

24. B-hydroxyacyl-CoA dehydratase (trans-tetradec-2-enoyl-CoA), EC 4.2.1.134
   (S)-3-hydroxytetradecanoyl-CoA <=> H2O + trans-tetradec-2-enoyl-CoA  (endoplasmic reticulum membrane)
   Genes: PHS1

25. trans-2-enoyl-CoA reductase (n-C14:0CoA), EC 1.3.1.93
   H+ + NADPH + trans-tetradec-2-enoyl-CoA => myristoyl-CoA + NADP(+)  (endoplasmic reticulum membrane)
   Genes: TSC13

26. elongase I (3-oxopalmitoyl-CoA), EC 2.3.1.199
   malonyl-CoA + H+ + myristoyl-CoA => CO2 + CoA + 3-oxopalmitoyl-CoA  (endoplasmic reticulum membrane)
   Genes: ELO1

27. B-ketoacyl-CoA reductase ((S)-3-hydroxypalmitoyl-CoA), EC 1.1.1.330
   H+ + 3-oxopalmitoyl-CoA + NADPH => NADP(+) + (S)-3-hydroxypalmitoyl-CoA  (endoplasmic reticulum membrane)
   Genes: IFA38

28. B-hydroxyacyl-CoA dehydratase (trans-hexadec-2-enoyl-CoA), EC 4.2.1.134
   (S)-3-hydroxypalmitoyl-CoA <=> H2O + trans-hexadec-2-enoyl-CoA  (endoplasmic reticulum membrane)
   Genes: PHS1

29. trans-2-enoyl-CoA reductase (n-C16:0CoA), EC 1.3.1.93
   H+ + NADPH + trans-hexadec-2-enoyl-CoA => palmitoyl-CoA + NADP(+)  (endoplasmic reticulum membrane)
   Genes: TSC13

30. elongase II (3-oxooctadecanoyl-CoA), EC 2.3.1.199
   malonyl-CoA + H+ + palmitoyl-CoA => CO2 + CoA + 3-oxooctadecanoyl-CoA  (endoplasmic reticulum membrane)
   Genes: ELO2

31. B-ketoacyl-CoA reductase (3-hydroxyoctadecanoyl-CoA), EC 1.1.1.330
   H+ + 3-oxooctadecanoyl-CoA + NADPH => NADP(+) + 3-hydroxyoctadecanoyl-CoA  (endoplasmic reticulum membrane)
   Genes: IFA38

32. B-hydroxyacyl-CoA dehydratase (trans-octadec-2-enoyl-CoA), EC 4.2.1.134
   3-hydroxyoctadecanoyl-CoA <=> H2O + trans-octadec-2-enoyl-CoA  (endoplasmic reticulum membrane)
   Genes: PHS1

33. trans-2-enoyl-CoA reductase (n-C18:0CoA), EC 1.3.1.93
   H+ + NADPH + trans-octadec-2-enoyl-CoA => stearoyl-CoA + NADP(+)  (endoplasmic reticulum membrane)
   Genes: TSC13

34. elongase II or III (3-oxoicosanoyl-CoA), EC 2.3.1.199
   malonyl-CoA + H+ + stearoyl-CoA => CO2 + CoA + 3-oxoicosanoyl-CoA  (endoplasmic reticulum membrane)
   Genes: ELO2 or ELO3

35. B-ketoacyl-CoA reductase (3-hydroxyicosanoyl-CoA), EC 1.1.1.330
   H+ + 3-oxoicosanoyl-CoA + NADPH => NADP(+) + 3-hydroxyicosanoyl-CoA  (endoplasmic reticulum membrane)
   Genes: IFA38

36. B-hydroxyacyl-CoA dehydratase (trans-icos-2-enoyl-CoA), EC 4.2.1.134
   3-hydroxyicosanoyl-CoA <=> H2O + trans-icos-2-enoyl-CoA  (endoplasmic reticulum membrane)
   Genes: PHS1

37. trans-2-enoyl-CoA reductase (n-C20:0CoA), EC 1.3.1.93
   H+ + NADPH + trans-icos-2-enoyl-CoA => icosanoyl-CoA + NADP(+)  (endoplasmic reticulum membrane)
   Genes: TSC13

38. elongase II or III (3-oxodocosanoyl-CoA), EC 2.3.1.199
   malonyl-CoA + H+ + icosanoyl-CoA => CO2 + CoA + 3-oxodocosanoyl-CoA  (endoplasmic reticulum membrane)
   Genes: ELO2 or ELO3

39. B-ketoacyl-CoA reductase (3-hydroxydocosanoyl-CoA), EC 1.1.1.330
   H+ + 3-oxodocosanoyl-CoA + NADPH => NADP(+) + 3-hydroxydocosanoyl-CoA  (endoplasmic reticulum membrane)
   Genes: IFA38

40. B-hydroxyacyl-CoA dehydratase (trans-docos-2-enoyl-CoA), EC 4.2.1.134
   3-hydroxydocosanoyl-CoA <=> H2O + trans-docos-2-enoyl-CoA  (endoplasmic reticulum membrane)
   Genes: PHS1

41. trans-2-enoyl-CoA reductase (n-C22:0CoA), EC 1.3.1.93
   H+ + NADPH + trans-docos-2-enoyl-CoA => docosanoyl-CoA + NADP(+)  (endoplasmic reticulum membrane)
   Genes: TSC13

42. elongase II or III (3-oxotetracosanoyl-CoA), EC 2.3.1.199
   malonyl-CoA + H+ + docosanoyl-CoA => CO2 + CoA + 3-oxotetracosanoyl-CoA  (endoplasmic reticulum membrane)
   Genes: ELO2 or ELO3

43. B-ketoacyl-CoA reductase (3-hydroxytetracosanoyl-CoA), EC 1.1.1.330
   H+ + 3-oxotetracosanoyl-CoA + NADPH => NADP(+) + 3-hydroxytetracosanoyl-CoA  (endoplasmic reticulum membrane)
   Genes: IFA38
   Note: NOTES: MetaNetX ID curated (PR #220)

44. B-hydroxyacyl-CoA dehydratase (trans-tetracos-2-enoyl-CoA), EC 4.2.1.134
   3-hydroxytetracosanoyl-CoA <=> H2O + trans-tetracos-2-enoyl-CoA  (endoplasmic reticulum membrane)
   Genes: PHS1
   Note: NOTES: MetaNetX ID curated (PR #220)

45. trans-2-enoyl-CoA reductase (n-C24:0CoA), EC 1.3.1.93
   H+ + NADPH + trans-tetracos-2-enoyl-CoA => tetracosanoyl-CoA + NADP(+)  (endoplasmic reticulum membrane)
   Genes: TSC13

46. elongase III (3-oxohexacosanoyl-CoA), EC 2.3.1.199
   malonyl-CoA + H+ + tetracosanoyl-CoA => CO2 + CoA + 3-oxohexacosanoyl-CoA  (endoplasmic reticulum membrane)
   Genes: ELO3

47. B-ketoacyl-CoA reductase ((S)-3-hydroxyhexacosanoyl-CoA), EC 1.1.1.330
   H+ + 3-oxohexacosanoyl-CoA + NADPH => NADP(+) + (S)-3-hydroxyhexacosanoyl-CoA  (endoplasmic reticulum membrane)
   Genes: IFA38

48. B-hydroxyacyl-CoA dehydratase (trans-hexacos-2-enoyl-CoA), EC 4.2.1.134
   (S)-3-hydroxyhexacosanoyl-CoA <=> H2O + trans-hexacos-2-enoyl-CoA  (endoplasmic reticulum membrane)
   Genes: PHS1

49. trans-2-enoyl-CoA reductase (n-C26:0CoA), EC 1.3.1.93
   H+ + NADPH + trans-hexacos-2-enoyl-CoA => NADP(+) + hexacosanoyl-CoA  (endoplasmic reticulum membrane)
   Genes: TSC13

50. stearoyl-CoA desaturase (n-C18:0CoA -> n-C18:1CoA), ER membrane, EC 1.14.19.1
   H+ + stearoyl-CoA + oxygen + NADH => 2 H2O + NAD + oleoyl-CoA  (endoplasmic reticulum membrane)
   Genes: OLE1

51. palmitoyl-CoA desaturase (n-C16:0CoA -> n-C16:1CoA), ER membrane, EC 1.14.19.1
   H+ + palmitoyl-CoA + oxygen + NADH => 2 H2O + palmitoleoyl-CoA(4-) + NAD  (endoplasmic reticulum membrane)
   Genes: OLE1

52. peroxisomal acyl-CoA thioesterase (16:1), EC 3.1.2.2
   H2O + palmitoleoyl-CoA(4-) => CoA + H+ + palmitoleate  (peroxisome)
   Genes: TES1

53. peroxisomal acyl-CoA thioesterase (18:1), EC 3.1.2.2
   H2O + oleoyl-CoA => CoA + H+ + oleate  (peroxisome)
   Genes: TES1

54. acyl-CoA oxidase (palmitoleoyl-CoA), EC 1.3.3.6
   4 H+ + oxygen + palmitoleoyl-CoA(4-) => hydrogen peroxide + trans-2,cis-9-hexadecadienoyl-CoA  (peroxisome)
   Genes: POX1
   Note: NOTES: model.S(608,936) curated (PR #222)

55. acyl-CoA oxidase (oleoyl-CoA), EC 1.3.3.6
   oleoyl-CoA + oxygen => hydrogen peroxide + trans-2,cis-9-octadecadienoyl-CoA  (peroxisome)
   Genes: POX1

56. acetyl-CoA C-acyltransferase (acetyl-CoA), EC 2.3.1.16
   CoA + acetoacetyl-CoA => 2 acetyl-CoA  (peroxisome)
   Genes: POT1

57. acetyl-CoA C-acyltransferase (butanoyl-CoA), EC 2.3.1.16
   CoA + 3-oxohexanoyl-CoA => acetyl-CoA + butanoyl-CoA  (peroxisome)
   Genes: POT1

58. peroxisomal acyl-CoA thioesterase (4:0), EC 3.1.2.2
   H2O + butanoyl-CoA => CoA + 5 H+ + butyrate  (peroxisome)
   Genes: TES1
   Note: NOTES: model.S(608,926) curated (PR #222)

59. acyl-CoA oxidase (butanoyl-CoA), EC 1.3.3.6
   oxygen + butanoyl-CoA => hydrogen peroxide + but-2-enoyl-CoA  (peroxisome)
   Genes: POX1
   Note: NOTES: MetaNetX ID curated (PR #220)

60. acetyl-CoA C-acyltransferase (hexanoyl-CoA), EC 2.3.1.16
   CoA + 3-oxooctanoyl-CoA => acetyl-CoA + hexanoyl-CoA  (peroxisome)
   Genes: POT1

61. peroxisomal acyl-CoA thioesterase (6:0), EC 3.1.2.2
   H2O + hexanoyl-CoA => CoA + 5 H+ + hexanoate  (peroxisome)
   Genes: TES1
   Note: NOTES: model.S(608,927) curated (PR #222)

62. acyl-CoA oxidase (hexanoyl-CoA), EC 1.3.3.6
   oxygen + hexanoyl-CoA => hydrogen peroxide + trans-hex-2-enoyl-CoA  (peroxisome)
   Genes: POX1
   Note: NOTES: MetaNetX ID curated (PR #220)

63. acetyl-CoA C-acyltransferase (stearoyl-CoA), EC 2.3.1.16
   CoA + 3-oxoicosanoyl-CoA => acetyl-CoA + stearoyl-CoA  (peroxisome)
   Genes: POT1

64. acyl-CoA oxidase (octadecanoyl-CoA), EC 1.3.3.6
   oxygen + stearoyl-CoA => hydrogen peroxide + trans-octadec-2-enoyl-CoA  (peroxisome)
   Genes: POX1

65. peroxisomal acyl-CoA thioesterase, EC 3.1.2.2
   H2O + stearoyl-CoA => CoA + H+ + stearate  (peroxisome)
   Genes: TES1

66. acetyl-CoA C-acyltransferase (icosanoyl-CoA), EC 2.3.1.16
   CoA + 3-oxodocosanoyl-CoA => acetyl-CoA + icosanoyl-CoA  (peroxisome)
   Genes: POT1

67. acyl-CoA oxidase (icosanoyl-CoA), EC 1.3.3.6
   oxygen + icosanoyl-CoA => hydrogen peroxide + trans-icos-2-enoyl-CoA  (peroxisome)
   Genes: POX1

68. acetyl-CoA C-acyltransferase (docosanoyl-CoA), EC 2.3.1.16
   CoA + 3-oxotetracosanoyl-CoA => acetyl-CoA + docosanoyl-CoA  (peroxisome)
   Genes: POT1

69. acyl-CoA oxidase (docosanoyl-CoA), EC 1.3.3.6
   oxygen + docosanoyl-CoA => hydrogen peroxide + trans-docos-2-enoyl-CoA  (peroxisome)
   Genes: POX1

70. acetyl-CoA C-acyltransferase (cis-tetradec-7-enoyl-CoA), EC 2.3.1.16
   CoA + 3-oxo-cis-hexadec-9-enoyl-CoA => acetyl-CoA + cis-tetradec-7-enoyl-CoA  (peroxisome)
   Genes: POT1

71. acyl-CoA oxidase (cis-tetradec-7-enoyl-CoA), EC 1.3.3.6
   oxygen + cis-tetradec-7-enoyl-CoA => hydrogen peroxide + trans-2,cis-7-tetradecadienoyl-CoA  (peroxisome)
   Genes: POX1

72. acetyl-CoA C-acyltransferase (cis-dodec-5-enoyl-CoA), EC 2.3.1.16
   CoA + 3-oxo-cis-tetradec-7-enoyl-CoA => acetyl-CoA + cis-dodec-5-enoyl-CoA  (peroxisome)
   Genes: POT1

73. acyl-CoA oxidase (cis-dodec-5-enoyl-CoA), EC 1.3.3.6
   oxygen + cis-dodec-5-enoyl-CoA => hydrogen peroxide + trans-2,cis-5-dodecadienoyl-CoA  (peroxisome)
   Genes: POX1

74. acetyl-CoA C-acyltransferase (cis-dec-3-enoyl-CoA), EC 2.3.1.16
   CoA + 3-oxo-cis-dodec-5-enoyl-CoA => acetyl-CoA + cis-dec-3-enoyl-CoA  (peroxisome)
   Genes: POT1

75. acetyl-CoA C-acyltransferase (cis-hexadec-7-enoyl-CoA), EC 2.3.1.16
   CoA + 3-oxo-cis-octadec-9-enoyl-CoA => acetyl-CoA + cis-hexadec-7-enoyl-CoA  (peroxisome)
   Genes: POT1

76. acyl-CoA oxidase (cis-hexadec-7-enoyl-CoA), EC 1.3.3.6
   oxygen + cis-hexadec-7-enoyl-CoA => hydrogen peroxide + trans-2,cis-7-hexadecadienoyl-CoA  (peroxisome)
   Genes: POX1

77. acetyl-CoA C-acyltransferase (cis-tetradec-5-enoyl-CoA), EC 2.3.1.16
   CoA + 3-oxo-cis-hexadec-7-enoyl-CoA => acetyl-CoA + cis-tetradec-5-enoyl-CoA  (peroxisome)
   Genes: POT1

78. acyl-CoA oxidase (cis-tetradec-5-enoyl-CoA), EC 1.3.3.6
   oxygen + cis-tetradec-5-enoyl-CoA => hydrogen peroxide + trans-2,cis-5-tetradecadienoyl-CoA  (peroxisome)
   Genes: POX1

79. acetyl-CoA C-acyltransferase (cis-dodec-3-enoyl-CoA), EC 2.3.1.16
   CoA + 3-oxo-cis-tetradec-5-enoyl-CoA => acetyl-CoA + cis-dodec-3-enoyl-CoA  (peroxisome)
   Genes: POT1

Genes: POT1, POX1, TES1, OAR1, ELO1, ELO2, ELO3, IFA38, PHS1, TSC13, OLE1